Model Exported from COBRA Toolbox (emilpaulitz/PCM): Phenylpropanoid biosynthesis
Organism: Arabidopsis thaliana
8 reactions and 6 genes.

1. sinapoylcholine sinapohydrolase (R02381), EC 3.1.1.49
   H2O, water + Sinapine + 0.306794 prot_standard -> Choline + Sinapate  (chloroplast)
   Note: Evidence and GPR from Uniprot or BRENDA

2. coniferin beta-D-glucosidase (R02595), EC 3.2.1.126
   H2O, water + Coniferin + 0.306794 prot_standard -> Glucose + Coniferyl alcohol  (chloroplast)
   Note: Evidence and GPR from Uniprot or BRENDA

3. R08987 (R08987_EXP_1), EC 2.1.1.-
   N1,N5,N10-Tri(hydroxyferuloyl) spermidine + S-Adenosylmethionine + 0.280212 prot_Q9ZSK1 -> H+, proton + N1,N5-Di(hydroxyferuloyl)-N10-sinapoyl spermidine + Adenosylhomocysteine  (chloroplast)
   Genes: G-TMT
   Note: Imported from aragem model, gpr from Uniprot

4. 4-coumarate:CoA ligase (AMP-forming) (R01616), EC 6.2.1.12
   Adenosine 5-triphosphate + 3 H+, proton + 4-Coumarate + CoA + 4.07236 prot_Q84P21 -> Adenosine 5-monophosphate + Diphosphate, Pyrophosphate + p-Coumaroyl-CoA  (chloroplast)
   Genes: OPCL1
   Note: Imported from aragem model, gpr from Uniprot

5. R08987 (R08987_EXP_2), EC 2.1.1.-
   N1,N5,N10-Tri(hydroxyferuloyl) spermidine + S-Adenosylmethionine + 6.0712 prot_Q9SRV5 -> H+, proton + N1,N5-Di(hydroxyferuloyl)-N10-sinapoyl spermidine + Adenosylhomocysteine  (chloroplast)
   Genes: MS2
   Note: Imported from aragem model, gpr from Uniprot

6. R08987 (R08987_EXP_3), EC 2.1.1.-
   N1,N5,N10-Tri(hydroxyferuloyl) spermidine + S-Adenosylmethionine + 0.150496 prot_Q9LY74 -> H+, proton + N1,N5-Di(hydroxyferuloyl)-N10-sinapoyl spermidine + Adenosylhomocysteine  (chloroplast)
   Genes: APG1
   Note: Imported from aragem model, gpr from Uniprot

7. R08987 (R08987_EXP_4), EC 2.1.1.-
   N1,N5,N10-Tri(hydroxyferuloyl) spermidine + S-Adenosylmethionine + 1.59121 prot_O50008 -> H+, proton + N1,N5-Di(hydroxyferuloyl)-N10-sinapoyl spermidine + Adenosylhomocysteine  (chloroplast)
   Genes: ATMS1
   Note: Imported from aragem model, gpr from Uniprot

8. R08987 (R08987_EXP_5), EC 2.1.1.-
   N1,N5,N10-Tri(hydroxyferuloyl) spermidine + S-Adenosylmethionine + 3.35981 prot_Q0WNZ5 -> H+, proton + N1,N5-Di(hydroxyferuloyl)-N10-sinapoyl spermidine + Adenosylhomocysteine  (chloroplast)
   Genes: MS3
   Note: Imported from aragem model, gpr from Uniprot

Genes: OPCL1, G-TMT, MS2, APG1, ATMS1, MS3